mitoMAP (repaired Mouse-GEM GPR patch) (james-os/Metabolic-pipeline), a genome-scale metabolic model of Mus musculus: subsystems with one or two reactions

Objective Function - ATP
- ATP + H2O => ADP + Biomass + H + Orthophosphate in the cytosol. OF ATP mitoMap Maximum ATP production (ATP hydrolysis), no gene assigned.

Objective Function - Heme
- Heme => Biomass in the mitochondrion. OF HEME mitoMap Maximum Heme production, no gene assigned.

Objective Function - Lipid synthesis
- 0.18 Cardiolipin + 0.4 Phosphatidylcholine + 0.34 Phosphatidylethanolamine + 0.3 Phosphatidylserine => Biomass in the mitochondrion. OF LIPID mitoMap Maximum lipid synthesis (Mito Inner Membrane), no gene assigned.

Objective Function - Protein Synthesis
- 0.76 L-Alanine + 0.54 L-Arginine + 0.42 L-Asparagine + 0.53 L-Aspartate + 0.07 L-Cysteine + 0.49 L-Glutamine + 0.58 L-Glutamate + 0.81 Glycine + 0.19 L-Histidine + 0.43 L-Isoleucine + 0.82 L-Leucine + 0.89 L-Lysine + 0.23 L-Methionine + 0.39 L-Phenylalanine + 0.62 L-Proline + 0.59 L-Serine + 0.47 L-Threonine + 0.02 L-Tryptophan + 0.24 L-Tyrosine + 0.53 L-Valine => Biomass in the mitochondrion. OF PROTEIN mitoMap Maxmium production of amino acids for protein synthesis, no gene assigned.

Electron transport chain CI
- 3.996 Proton Motive Force [mitochondrion] + H [mitochondrion] + NADH [mitochondrion] + 0.002 Oxygen [mitochondrion] + 0.999 Ubiquinone [mitochondrion] <=> 3.996 Proton Motive Force [cytosol] + NAD [mitochondrion] + 0.002 O2.- [mitochondrion] + 0.999 Ubiquinol [mitochondrion]. CI mitoMap NADH dehydrogenase, encoded by (Ndufs7 and Ndufs8 and Ndufv2 and Ndufs3 and Ndufs2 and Ndufv1 and Ndufs1 and mt-Nd1 and mt-Nd2 and mt-Nd3 and mt-Nd4 and mt-Nd4l and mt-Nd5 and mt-Nd6 and Ndufs6 and Ndufa12 and Ndufs4 and Ndufa9 and Ndufab1 and Ndufa2 and Ndufb3 and Ndufa5 and Ndufa6 and Ndufa11 and (Ndufb11 or Ndufb11b) and Ndufs5 and Ndufb4 and Ndufa13 and Ndufb7 and Ndufa8 and Ndufb9 and Ndufb10 and Ndufb8 and Ndufc2 and Ndufb2 and Ndufa7 and Ndufa3 and Ndufb5 and Ndufb1 and Ndufc1 and Ndufa10 and (Coxfa4 or Coxfa4l2) and Ndufv3 and Ndufb6) or (ENSG00000115286 and ENSG00000110717 and ENSG00000178127 and ENSG00000213619 and ENSG00000158864 and ENSG00000167792 and ENSG00000023228 and ENSG00000198888 and ENSG00000198763 and ENSG00000198840 and ENSG00000198886 and ENSG00000212907 and ENSG00000198786 and ENSG00000198695 and ENSG00000145494 and ENSG00000184752 and ENSG00000164258 and ENSG00000139180 and ENSG00000004779 and ENSG00000131495 and ENSG00000119013 and ENSG00000128609 and ENSG00000184983 and ENSG00000174886 and ENSG00000147123 and ENSG00000168653 and ENSG00000065518 and ENSG00000186010 and ENSG00000099795 and ENSG00000119421 and ENSG00000147684 and ENSG00000140990 and ENSG00000166136 and ENSG00000151366 and ENSG00000090266 and ENSG00000267855 and ENSG00000170906 and ENSG00000136521 and ENSG00000183648 and ENSG00000109390 and ENSG00000130414 and (ENSG00000189043 or ENSG00000185633) and ENSG00000160194 and ENSG00000165264).

Electron transport chain CII
- Ubiquinone + Succinate <=> Fumarate + Ubiquinol in the mitochondrion. CII mitoMap succinate dehydrogenase, encoded by (Sdha and Sdhb and Sdhc) or (ENSG00000073578 and ENSG00000117118 and ENSG00000143252).

Electron transport chain CIII
- 2 Proton Motive Force [mitochondrion] + 2 Ferricytochrome c [mitochondrion] + Ubiquinol [mitochondrion] <=> 4 Proton Motive Force [cytosol] + 2 Ferrocytochrome c [mitochondrion] + Ubiquinone [mitochondrion]. CIII mitoMap cytochrome c reductase, encoded by (mt-Cytb and Cyc1 and Cycs and Uqcrfs1 and Uqcrb and Uqcrh and Uqcrc2 and Uqcrc1 and Uqcr11 and Uqcr10 and Ttc19) or (ENSG00000198727 and ENSG00000179091 and ENSG00000172115 and ENSG00000169021 and ENSG00000156467 and ENSG00000173660 and ENSG00000140740 and ENSG00000010256 and ENSG00000127540 and ENSG00000184076 and ENSG00000011295).

Electron transport chain CIV
- 8 Proton Motive Force [mitochondrion] + 4 Ferrocytochrome c [mitochondrion] + Oxygen [mitochondrion] => 4 Proton Motive Force [cytosol] + 4 Ferricytochrome c [mitochondrion] + 2 H2O [mitochondrion]. CIV mitoMap cytochrome c oxidase, encoded by (mt-Co1 and mt-Co2 and mt-Co3 and (Cox4i1 or Cox4i2) and Cox5a and Cox5b and (Cox6a1 or Cox6a2) and (Cox6b1 or Cox6b2) and Cox6c and (Cox7a1 or Cox7a2 or Cox7a2l) and Cox7b and Cox7c and (Cox8a or Cox8c)) or (ENSG00000198804 and ENSG00000198712 and ENSG00000198938 and (ENSG00000131143 or ENSG00000131055) and ENSG00000178741 and ENSG00000135940 and (ENSG00000111775 or ENSG00000156885) and (ENSG00000126267 or ENSG00000160471) and ENSG00000164919 and (ENSG00000161281 or ENSG00000112695 or ENSG00000115944) and ENSG00000131174 and ENSG00000127184 and (ENSG00000176340 or ENSG00000187581)).

Electron transport chain CV
- 2.7 Proton Motive Force [cytosol] + ADP [mitochondrion] + H [mitochondrion] + Orthophosphate [mitochondrion] <=> 2.7 Proton Motive Force [mitochondrion] + ATP [mitochondrion] + H2O [mitochondrion]. CV mitoMap ATP synthase, encoded by (Atp5f1a and Atp5f1b and Atp5f1c and Atp5f1d and Atp5f1e and Atp5pb and Atp5pd and Atp5me and Atp5pf and Atp5mf and Atp5mg and Atp5po and mt-Atp6 and mt-Atp8 and (Atp5mc1 or Atp5mc2 or Atp5mc3)) or (ENSG00000152234 and ENSG00000110955 and ENSG00000165629 and ENSG00000099624 and ENSG00000124172 and ENSG00000116459 and ENSG00000167863 and ENSG00000169020 and ENSG00000154723 and ENSG00000241468 and ENSG00000167283 and ENSG00000249222 and ENSG00000241837 and ENSG00000198899 and ENSG00000228253 and (ENSG00000159199 or ENSG00000135390 or ENSG00000154518)).

Reductive carboxylation
- Citrate <=> Isocitrate in the cytosol. ACONT Citrate -> Isocitrate (EC 4.2.1.3), encoded by Aco1 or ENSG00000122729.
- Isocitrate + NADP <=> 2-Oxoglutarate + CO2 + NADPH in the cytosol. ICDHy Isocitrate + NADP(+) -> 2-oxoglutarate + CO(2) + NADPH, encoded by Idh1 or ENSG00000138413.

Reductive carboxylation / Acetyl-CoA production for biosynthesis
- ATP + Citrate + CoA => Acetyl-CoA + ADP + Oxaloacetate + Orthophosphate in the cytosol. ACITL ATP + Citrate + CoA --> ADP + Orthophosphate + Acetyl-CoA + Oxaloacetate (EC 2.3.3.8, 4.1.3.6), encoded by Acly or ENSG00000131473.

Glycerol phosphate shuttle
- sn-Glycerol 3-phosphate + NAD <=> Glycerone phosphate + H + NADH in the cytosol. G3PD1 sn-Glycerol 3-phosphate + NAD+ --> Glycerone phosphate + NADH + H+ (EC 1.1.1.8, 1.1.1.94), encoded by Gpd1 or Gpd1l or ENSG00000167588 or ENSG00000152642.
- sn-Glycerol 3-phosphate [cytosol] + Ubiquinone [mitochondrion] => Glycerone phosphate [cytosol] + Ubiquinol [mitochondrion]. r0205 sn-Glycerol 3-phosphate + Ubiquinone --> Glycerone phosphate + Ubiquinol, encoded by Gpd2 or ENSG00000115159.

FA and ketone body metabolism / Ketogenesis
- 2 Acetyl-CoA <=> Acetoacetyl-CoA + CoA in the mitochondrion. ACACT1rm 2 Acetyl-CoA --> CoA + Acetoacetyl-CoA, encoded by Acat1 or ENSG00000075239.

Butanoate metabolism
- ATP + Butanoic acid + CoA => AMP + Butanoyl-CoA + Diphosphate in the mitochondrion. FACOAL40im ATP + Butanoic acid + CoA --> AMP + Diphosphate + Butanoyl-CoA (EC 6.2.1.2), encoded by Acsm3 or ENSG00000005187 or ENSG00000173124.

Ketone bodies - degradation
- (R)-3-Hydroxybutanoate + NAD <=> Acetoacetate + H + NADH in the mitochondrion. BDHm (R)-3-Hydroxybutanoate + NAD+ --> Acetoacetate + NADH + H+ (EC 1.1.1.30), encoded by Bdh1 or ENSG00000161267.
- Acetoacetate + Succinyl-CoA <=> Acetoacetyl-CoA + Succinate in the mitochondrion. OCOAT1m Succinyl-CoA + Acetoacetate --> Succinate + Acetoacetyl-CoA (EC 2.8.3.5), encoded by Oxct1 or ENSG00000083720.

Ketogenesis
- Acetoacetyl-CoA + Acetyl-CoA + H2O => CoA + H + (S)-3-Hydroxy-3-methylglutaryl-CoA in the mitochondrion. HMGCOASim Acetyl-CoA + H2O + Acetoacetyl-CoA --> S)-3-Hydroxy-3-methylglutaryl-CoA + CoA, encoded by Hmgcs2 or ENSG00000134240. Closed in the default model.

Ketogenesis / Leucine degradation
- (S)-3-Hydroxy-3-methylglutaryl-CoA => Acetoacetate + Acetyl-CoA in the mitochondrion. HMGLm (S)-3-Hydroxy-3-methylglutaryl-CoA --> Acetyl-CoA + Acetoacetate (EC 4.1.3.4), encoded by Hmgcl or ENSG00000117305.

Propanoate synthesis
- H + (S)-Methylmalonyl-CoA => CO2 + Propanoyl-CoA in the mitochondrion. MMCDm (S)-Methylmalonyl-CoA --> Propanoyl-CoA + CO2 (EC 4.1.1.41, 4.1.1.9), encoded by Echdc1 or ENSG00000093144.
- H2O + Propanoyl-CoA <=> CoA + H + Propanoate in the mitochondrion. RE2649M H20 + Propanoyl-CoA  -> Propanoate + CoA + H+, encoded by Acot2 or ENSG00000119673.

Threonine degradation
- L-Threonine => 2-Oxobutanoate + Ammonia in the cytosol. THRD L L-Threonine --> 2-Oxobutanoate + Ammonia (EC 4.3.1.19), encoded by Sds or Sdsl or ENSG00000135094 or ENSG00000139410.
- 2-Oxobutanoate [cytosol] + 0.18 Proton Motive Force [cytosol] + H [cytosol] => 2-Oxobutanoate [mitochondrion] + 0.18 Proton Motive Force [mitochondrion] + H [mitochondrion]. r1155 2-oxobutanoate transport into mitochondrion, encoded by unknown gene.

Threonine and Methionine degradation
- 2-Oxobutanoate + CoA + NAD => CO2 + NADH + Propanoyl-CoA in the mitochondrion. r1154 2-Oxobutanoate + CoA + NAD+ --> Propanoyl-CoA + NADH + CO2, encoded by (Bckdha and Bckdhb and Dbt and Dld) or (ENSG00000175198 and ENSG00000114054).
- 2-Hydroxybutanoic acid + NAD <=> 2-Oxobutanoate + H + NADH in the cytosol. 2HBO 2-Hydroxybutanoic acid + NAD+ --> 2-Oxobutanoate + NADH + H+ (EC 1.1.1.27), encoded by Ldhb or Ldha or ENSG00000111716 or LDHA.

Methionine and Serine degradation
- Homocysteine + L-Serine <=> L-Cystathionine + H2O in the cytosol. CYSTS L-Serine + L-Homocysteine --> L-Cystathionine + H2O (EC 4.2.1.22), encoded by Cbs or ENSG00000160200.
- L-Cystathionine + H2O => 2-Oxobutanoate + L-Cysteine + Ammonia in the cytosol. CYSTGL L-Cystathionine + H2O --> L-Cysteine + Ammonia + 2-Oxobutanoate (EC 4.4.1.1), encoded by Cth or ENSG00000116761.

Cysteine degradation III
- L-Cysteine + H2O => Hydrogen sulfide + H + Ammonia + Pyruvate in the cytosol. r0193 L-Cysteine + H2O --> Hydrogen sulfide + Pyruvate + Ammonia, encoded by Cth or ENSG00000116761.

Tryptophan / Lysine Metabolism
- 2-Oxoadipate + CoA + NAD => CO2 + Glutaryl-CoA + NADH in the mitochondrion. 2OXOADOXm 2-Oxoadipate + CoA + NAD+ --> Glutaryl-CoA + CO2 + NADH + H+ (EC 1.2.1.52, 1.2.4.2, 1.8.1.4), encoded by (Dhtkd1 and Dlst and Dld) or (ENSG00000105953 and ENSG00000119689 and ENSG00000091140).
- Glutaryl-CoA + H + Ubiquinone => Crotonoyl-CoA + CO2 + Ubiquinol in the mitochondrion. r0541 Glutaryl-CoA + Q --> QH2 + Crotonoyl-CoA + CO2, encoded by Gcdh or ENSG00000105607.

Proline degradation
- L-Proline + Ubiquinone => (S)-1-Pyrroline-5-carboxylate + H + Ubiquinol in the mitochondrion. PROD2mB mitoMap Proline + Q --> (S)-1-Pyrroline-5-carboxylate + QH2, encoded by Prodh or ENSG00000100033.

Proline degradation/synthesis
- L-Glutamate 5-semialdehyde <=> (S)-1-Pyrroline-5-carboxylate + H2O + H in the mitochondrion. G5SADrm L-Glutamate 5-semialdehyde --> (S)-1-Pyrroline-5-carboxylate + H2O, encoded by Non-Enzymatic.

Proline / ornithine degradation
- L-Glutamate 5-semialdehyde + H2O + NAD => L-Glutamate + 2 H + NADH in the mitochondrion. r0074 L-Glutamate 5-semialdehyde + NAD+ + H2O --> L-Glutamate + NADH + H+ (EC 1.2.1.88, 1.5.1.12), encoded by Aldh4a1 or ENSG00000159423.

Ornithine degradation
- 2-Oxoglutarate + L-Ornithine <=> L-Glutamate 5-semialdehyde + L-Glutamate in the mitochondrion. ORNTArm L-Ornithine + 2-Oxoglutarate --> L-Glutamate 5-semialdehyde + L-Glutamate (EC 2.6.1.13), encoded by Oat or ENSG00000065154.

GABA shunt - transport
- 4-Aminobutanoate [cytosol] <=> 4-Aminobutanoate [mitochondrion]. 4ABUTtm 4-aminobutanoate (GABA) mitochondrial transport, encoded by unknown gene.

Glutamate degradation/synthesis
- L-Glutamate + H2O + NAD => 2-Oxoglutarate + H + NADH + Ammonia in the mitochondrion. GLUDxm L-Glutamate + NAD+ + H2O --> 2-Oxoglutarate + NH3 + NADH + H+, encoded by Glud1 or ENSG00000148672 or ENSG00000182890.
- L-Glutamate + H2O + NADP => 2-Oxoglutarate + H + NADPH + Ammonia in the mitochondrion. GLUDym L-Glutamate + NADP+ + H2O --> 2-Oxoglutarate + NH3 + NADPH + H+ (EC 1.4.1.13, 1.4.1.3, 1.4.1.4), encoded by Glud1 or ENSG00000148672 or ENSG00000182890.

Glutamate degradation/synthesis - cytosolic
- L-Glutamate + H2O + NAD => 2-Oxoglutarate + H + NADH + Ammonia in the cytosol. GLUDxi L-Glutamate + NAD+ + H2O --> 2-Oxoglutarate + NH3 + NADH + H+ (EC 1.4.1.2, 1.4.1.3, 1.4.1.4), encoded by Glud1 or ENSG00000148672.
- L-Glutamate + H2O + NADP => 2-Oxoglutarate + H + NADPH + Ammonia in the cytosol. GLUDy L-Glutamate + NADP+ + H2O --> 2-Oxoglutarate + NH3 + NADPH + H+ (EC 1.4.1.13, 1.4.1.3, 1.4.1.4), encoded by Glud1 or ENSG00000148672.

Glutamine synthesis
- ATP + L-Glutamate + Ammonia => ADP + L-Glutamine + H + Orthophosphate in the cytosol. GLNS ATP + L-Glutamate + NH3 --> ADP + Orthophosphate + L-Glutamine (EC 6.3.1.2), encoded by Glul or ENSG00000135821.

Glutamine degradation
- L-Glutamine + H2O => L-Glutamate + Ammonia in the mitochondrion. GLUNm L-Glutamine + H2O --> L-Glutamate + NH3 (EC 1.4.1.13, 1.4.7.1, 3.5.1.2), encoded by Gls or Gls2 or ENSG00000115419 or ENSG00000135423.

Glutamine degradation - cytosolic
- L-Glutamine + H2O => L-Glutamate + Ammonia in the cytosol. GLUN mitoMap L-Glutamine + H2O --> L-Glutamate + NH3, encoded by Gls or Cad or ENSG00000115419 or ENSG00000084774.

Serine degradation
- L-Serine => Ammonia + Pyruvate in the cytosol. r0060 L-Serine --> Pyruvate + Ammonia, encoded by Sds or Srr or Sdsl or ENSG00000135094 or ENSG00000167720 or ENSG00000139410.

Citrulline biosynthesis
- 2 ATP + HCO3- + Ammonia => 2 ADP + Carbamoyl phosphate + 2 H + Orthophosphate in the mitochondrion. CBPSam 2 ATP + Ammonia + HCO3 --> 2 ADP + Orthophosphate + Carbamoyl phosphate (EC 6.3.4.16, 6.3.5.5), encoded by Cps1 or ENSG00000021826.
- Carbamoyl phosphate + L-Ornithine => L-Citrulline + H + Orthophosphate in the mitochondrion. OCBTm Carbamoyl phosphate + L-Ornithine --> Orthophosphate + L-Citrulline (EC 2.1.3.3), encoded by Otc or ENSG00000036473.

NOS Signalling
- L-Arginine + H + NADPH + Oxygen => H2O + NADP + N(omega)-Hydroxyarginine in the cytosol. NOS1 L-Arginine + Oxygen + NADPH + H+ --> N-(omega)-Hydroxyarginine + NADP+ + H2O (EC 1.14.13.39), encoded by Nos2 or ENSG00000007171.
- NADPH + N(omega)-Hydroxyarginine + Oxygen => L-Citrulline + H2O + H + NADP + Nitric oxide in the cytosol. NOS2 NADPH + 2 N-(omega)-Hydroxyarginine + 2 Oxygen + H+ --> NADP+ + 2 Nitric oxide + 2 L-Citrulline + 2 H2O (EC 1.14.13.39), encoded by Nos2 or ENSG00000007171.

Glutathione degradation
- Glutathione + H2O => Cys-Gly + L-Glutamate in the cytosol. r0129 Glutathione + H2O --> Cys-Gly + L-Glutamate, encoded by Ggt6 or Ggt7 or ENSG00000167741 or ENSG00000131067.
- Cys-Gly + H2O => L-Cysteine + Glycine in the cytosol. AMPTASECG Cys-Gly + H2O --> L-Cysteine + Glycine (EC 3.4.11.1, 3.4.11.2, 3.4.11.23), encoded by Anpep or ENSG00000166825.

Glutathione synthesis
- ATP + L-Cysteine + L-Glutamate => ADP + gamma-L-Glutamyl-L-cysteine + H + Orthophosphate in the cytosol. GLUCYS ATP + L-Glutamate + L-Cysteine --> ADP + Orthophosphate + gamma-L-Glutamyl-L-cysteine (EC 6.3.2.2), encoded by Gclc or ENSG00000001084.
- ATP + gamma-L-Glutamyl-L-cysteine + Glycine => ADP + Glutathione + H + Orthophosphate in the cytosol. GTHS ATP + gamma-L-Glutamyl-L-cysteine + Glycine --> ADP + Orthophosphate + Glutathione (EC 6.3.2.3), encoded by Gss or ENSG00000100983.

Phenylalanine degradation
- Oxygen + L-Phenylalanine + Tetrahydrobiopterin => Dihydrobiopterin + H2O + L-Tyrosine in the cytosol. r0399 Tetrahydrobiopterin + L-Phenylalanine + Oxygen --> Dihydrobiopterin + L-Tyrosine + H2O, encoded by Pah or ENSG00000171759.
- Dihydrobiopterin + H + NADH <=> NAD + Tetrahydrobiopterin in the cytosol. DHPR Dihydrobiopterin + NADH + H+ --> Tetrahydrobiopterin + NAD+ (EC 1.5.1.34), encoded by Qdpr or ENSG00000151552.

Asparagine synthesis
- L-Aspartate + ATP + L-Glutamine + H2O => AMP + L-Asparagine + L-Glutamate + H + Diphosphate in the cytosol. ASNS1 ATP + L-Aspartate + L-Glutamine + H2O --> AMP + Diphosphate + L-Asparagine + L-Glutamate (EC 6.3.5.4), encoded by Asns or ENSG00000070669.

Asparagine degradation
- L-Asparagine + H2O => L-Aspartate + Ammonia in the cytosol. r0127 L-Asparagine + H2O --> L-Aspartate + Ammonia, encoded by Aspg or ENSG00000166183.

Beta-alanine synthesis
- L-Aspartate + H => beta-Alanine + CO2 in the cytosol. ASP1DC L-Aspartate --> beta-Alanine + CO2 (EC 4.1.1.11, 4.1.1.15), encoded by Gadl1 or ENSG00000144644. Closed in the default model.

Creatine ATP buffer
- ATP + Creatine <=> ADP + Phosphocreatine in the cytosol. CKc ATP + Creatine --> ADP + Phosphocreatine (EC 2.7.3.2), encoded by Ckb or Ckm or ENSG00000166165 or ENSG00000104879.
- ATP + Creatine <=> ADP + Phosphocreatine in the mitochondrion. CK ATP + Creatine --> ADP + Phosphocreatine (EC 2.7.3.2), encoded by Ckmt2 or ENSG00000131730.

Acetate production
- Acetyl-CoA + H2O => Acetate + CoA + H in the cytosol. ACOAHi Acetyl-CoA + H2O --> CoA + Acetate, encoded by Acot12 or ENSG00000172497.